One subsystem of 2702.513 (emmamglass/bacterialvaginosis_interactions), a genome-scale metabolic model of Gardnerella vaginalis: 17 reactions and 12 genes.
The model file names no subsystems; reactions are grouped by the subsystem or pathway that their identifiers have in BiGG, VMH, KEGG or MetaCyc, so a group may be only a fragment of its pathway.
The model names genes by KEGG entries, such as gva:HMPREF0424_0663. These are probably homologs, not this organism's own genes.

1. 3-Mercaptolactate:NAD+ oxidoreductase, EC 1.1.1.27
   3-Mercaptolactate + NAD <-> Mercaptopyruvate + NADH + H+  (cytosol)
   Genes: gva:HMPREF0424_0663

2. CGT, EC 2.6.1.1, 2.6.1.3
   L-Glutamate + Mercaptopyruvate <-> 2-Oxoglutarate + L-Cysteine  (cytosol)
   Genes: gva:HMPREF0424_1220

3. L-Cysteate:2-oxoglutarate aminotransferase, EC 2.6.1.1
   L-Cysteate + 2-Oxoglutarate <-> L-Glutamate + 3-Sulfopyruvate  (cytosol)
   Genes: gva:HMPREF0424_1220

4. 3-Sulfino-L-Alanine:2-Oxoglutarate Aminotransferase, EC 2.6.1.1
   3-Sulfinoalanine + 2-Oxoglutarate <-> 3-Sulfinopyruvate + L-Glutamate  (cytosol)
   Genes: gva:HMPREF0424_1220

5. (R)-2-hydroxyacid:NAD+ oxidoreductase, EC 1.1.1.272, 1.1.1.337
   (2R)-3-Sulfolactate + NAD <-> 3-Sulfopyruvate + NADH + H+  (cytosol)
   Genes: gva:HMPREF0424_0584

6. S-(5-deoxy-D-ribos-5-yl)-L-homocysteine homocysteine-lyase[(4S)-4,5-dihydroxypentan-2,3-dione-forming], EC 4.4.1.21
   S-Ribosylhomocysteine -> N-(3-Oxododecanoyl)homoserine lactone + Homocysteine  (cytosol)
   Genes: gva:HMPREF0424_1054

7. 5-Methyltetrahydropteroyltriglutamate---Homocysteine S-Methyltransferase, EC 2.1.1.14
   Homocysteine + 5-Methyltetrahydropteroyltri-L-glutamate -> L-Methionine + Tetrahydropteroyltri-L-glutamate  (cytosol)
   Genes: gva:HMPREF0424_0934

8. Methionine Adenosyltransferase, EC 2.5.1.6
   H2O + ATP + L-Methionine -> Phosphate + PPi + S-Adenosyl-L-methionine + H+  (cytosol)
   Genes: gva:HMPREF0424_0913

9. DNA (cytosine-5-)-methyltransferase, EC 2.1.1.37
   DNA cytosine + S-Adenosyl-L-methionine <-> DNA 5-methylcytosine + S-Adenosyl-homocysteine + H+  (cytosol)
   Genes: ank:AnaeK_3948 or plh:VT85_23895 or cfc:CFLV_04935

10. 5-Methyltetrahydrofolate:L-homocysteine S-methyltransferase, EC 2.1.1.13
   5-Methyltetrahydrofolate + Homocysteine <-> L-Methionine + Tetrahydrofolate  (cytosol)

11. Homoserine O-Succinyltransferase, EC 2.3.1.46
   Succinyl-CoA + L-Homoserine -> O-Succinyl-L-homoserine + CoA  (cytosol)
   Genes: gva:HMPREF0424_0141

12. Acetyl-CoA:L-homoserine O-acetyltransferase, EC 2.3.1.31
   Acetyl-CoA + L-Homoserine -> CoA + O-Acetyl-L-homoserine  (cytosol)
   Genes: gva:HMPREF0424_0141

13. O-Acetyl-L-Homoserine:Hydrogen Sulfide S-(3-Amino-3-Carboxypropyl)Transferase, EC 2.5.1.49, 4.2.99.10
   H2S + O-Acetyl-L-homoserine -> Acetate + Homocysteine  (cytosol)
   Genes: gva:HMPREF0424_0640

14. L-Serine hydro-lyase (deaminating), EC 4.3.1.17
   L-Serine <-> Dehydroalanine + H2O  (cytosol)
   Genes: gva:HMPREF0424_0569

15. 3'-Phosphoadenylyl Sulfate:2-Aminoacrylate C-Sulfotransferase
   3-phosphoadenylylsulfate + H+ + Dehydroalanine <-> Adenosine 3-5-bisphosphate + L-Cysteate  (cytosol)

16. 3-Sulfolactate Bisulfite-Lyase, EC 4.4.1.24
   (2R)-3-Sulfolactate <-> Pyruvate + Sulfite  (cytosol)

17. Acetyl-Coa:L-Serine O-Acetyltransferase, EC 2.3.1.30
   Acetyl-CoA + L-Serine <-> O-Acetyl-L-serine + CoA  (cytosol)

Subsystem: Cysteine and methionine metabolism